Phenylpropanoid biosynthesis in [Eubacterium] ramulus (metagenomic species pangenome msp_0299)
Subsystem of Gut microbiome atlas model msp_0299, a genome-scale metabolic model of [Eubacterium] ramulus (metagenomic species pangenome msp_0299). It holds 7 reactions.
The model file names no subsystems; reactions are grouped by the subsystem or pathway that their identifiers have in BiGG, VMH, KEGG or MetaCyc, so a group may be only a fragment of its pathway.

1. 3,4-Dihydroxy-trans-cinnamate:CoA ligase (AMP-forming), EC 6.2.1.12
   ATP + CoA + H+ + Caffeate → PPi + AMP + Caffeoyl-CoA  (cytosol)

2. Ferulate:CoA ligase (AMP-forming), EC 6.2.1.12
   ATP + CoA + H+ + Ferulate → PPi + AMP + Feruloyl-CoA  (cytosol)

3. Sinapate:CoA ligase (AMP-forming), EC 6.2.1.12
   ATP + CoA + H+ + Sinapate → PPi + AMP + Sinapoyl-CoA  (cytosol)

4. S-adenosyl-L-methionine:caffeoyl-CoA 3-O-methyltransferase, EC 2.1.1.104
   S-Adenosyl-L-methionine + 5-Hydroxyferuloyl-CoA ⇌ S-Adenosyl-homocysteine + H+ + Sinapoyl-CoA  (cytosol)

5. trans-Cinnamate:CoA ligase (AMP-forming), EC 6.2.1.12
   ATP + CoA + H+ + (E)-Cinnamate → PPi + AMP + Cinnamoyl-CoA  (cytosol)

6. beta-D-Glucosyl-2-coumarinate glucohydrolase, EC 3.2.1.21
   H2O + beta-D-Glucosyl-2-coumarinate → D-Glucose + 2-Coumarinate  (cytosol)

7. 4-coumarate:CoA ligase (AMP-forming), EC 6.2.1.12
   ATP + CoA + H+ + 5-Hydroxyferulate → PPi + AMP + 5-Hydroxyferuloyl-CoA  (cytosol)